GCA_025147325.1 (dienerlab/2026_strain_course): dipicolinate biosynthesis
Organism: an organism or community that the file does not name
3 reactions and 5 genes.

reaction | equation | compartment | EC | gene rule | PMID
rxn00337_c0: ATP:L-aspartate 4-phosphotransferase | ATP + L-Aspartate <=> ADP + 4-Phospho-L-aspartate | cytosol | 2.7.2.4 | CP102262_1_1069 or CP102262_1_1927 or CP102262_1_251 | -
rxn01643_c0: L-Aspartate-4-semialdehyde:NADP+ oxidoreductase (phosphorylating) | Phosphate + NADP + L-Aspartate4-semialdehyde <=> H+ + NADPH + 4-Phospho-L-aspartate | cytosol | 1.2.1.11 | CP102262_1_913 | -
rxn01644_c0: L-Aspartate-4-semialdehyde hydro-lyase (adding pyruvate and cyclizing) | Pyruvate + L-Aspartate4-semialdehyde => H+ + H2O + (2S,4S)-4-Hydroxy-2,3,4,5-tetrahydrodipicolinate | cytosol | 4.3.3.7 | CP102262_1_2272 | -

Genes: CP102262_1_1069, CP102262_1_1927, CP102262_1_251, CP102262_1_913, CP102262_1_2272